Pathway: Glyoxylate and dicarboxylate metabolism - Corynebacterium pseudotuberculosis 48252
KEGG pathway cpse00630
Organism: Corynebacterium pseudotuberculosis 48252 (Prokaryotes > Bacteria > Actinomycetota > Corynebacterium)
Genes are placed on KEGG's reference pathway by orthology. The organism may not use every step.
Class: Metabolism > Carbohydrate metabolism

## Propanoyl-CoA metabolism, propanoyl-CoA => succinyl-CoA (module M00741, complete in this genome)
Step 1: Propanoyl-CoA => (S)-Methylmalonyl-CoA. ATP + Propanoyl-CoA + HCO3- <=> ADP + Orthophosphate + (S)-Methylmalonyl-CoA (R01859, EC 6.4.1.3). Catalysed by acetyl-CoA/propionyl-CoA/long-chain acyl-CoA carboxylase, biotin carboxylase, biotin carboxyl carrier protein: CPTA_01023; propionyl-CoA/long-chain acyl-CoA carboxylase carboxyl transferase subunit: CPTA_01035, CPTA_01036; acyl-CoA carboxylase epsilon subunit: CPTA_01033.
Step 2: (S)-Methylmalonyl-CoA => (R)-Methylmalonyl-CoA. (R)-Methylmalonyl-CoA <=> (S)-Methylmalonyl-CoA (R02765, EC 5.1.99.1). Catalysed by methylmalonyl-CoA/ethylmalonyl-CoA epimerase: CPTA_01410.
Step 3: (R)-Methylmalonyl-CoA <=> Succinyl-CoA (R00833, EC 5.4.99.2). Catalysed by methylmalonyl-CoA mutase: CPTA_01639, CPTA_01640.

## Glyoxylate cycle (module M00012, partly present)
Step 1: Acetyl-CoA + Oxaloacetate <=> Citrate. Citrate + CoA <=> Acetyl-CoA + H2O + Oxaloacetate (R00351, EC 2.3.3.1). Catalysed by citrate synthase: CPTA_01154.
Step 2: Citrate <=> cis-Aconitate. Citrate <=> cis-Aconitate + H2O (R01325, EC 4.2.1.3). Catalysed by aconitate hydratase: CPTA_01650.
Step 3: cis-Aconitate <=> Isocitrate. Isocitrate <=> cis-Aconitate + H2O (R01900, EC 4.2.1.3). Catalysed by aconitate hydratase: CPTA_01650.
Step 4: Isocitrate => Glyoxylate. Reaction R00479. No gene is listed for this step.
Step 5: Acetyl-CoA + Glyoxylate => (S)-Malate. Reaction R00472 or R00473 then R10612. No gene is listed for this step.
Step 6: (S)-Malate <=> Oxaloacetate. (S)-Malate + NAD+ <=> Oxaloacetate + NADH + H+ (R00342, EC 1.1.1.37). Catalysed by malate dehydrogenase: CPTA_02190.

## Further reactions
(2S)-Ethylmalonyl-CoA <=> (2R)-Ethylmalonyl-CoA (R09979, EC 5.1.99.1). Catalysed by methylmalonyl-CoA/ethylmalonyl-CoA epimerase: CPTA_01410.
2-Phosphoglycolate => Glycolate. 2-Phosphoglycolate + H2O <=> Glycolate + Orthophosphate (R01334, EC 3.1.3.18). Catalysed by phosphoglycolate phosphatase: CPTA_02086.
Hydrogen peroxide => Oxygen. 2 Hydrogen peroxide <=> Oxygen + 2 H2O (R00009, EC 1.11.1.6). Catalysed by catalase: CPTA_00705.
Glycine => L-Serine. 5,10-Methylenetetrahydrofolate + Glycine + H2O <=> Tetrahydrofolate + L-Serine (R00945, EC 2.1.2.1). Catalysed by glycine hydroxymethyltransferase: CPTA_01282.
Glycine => Ammonia. Glycine + Tetrahydrofolate + NAD+ <=> 5,10-Methylenetetrahydrofolate + Ammonia + CO2 + NADH + H+ (R01221, EC 1.4.1.27). Catalysed by glycine cleavage system P protein (glycine dehydrogenase): CPTA_02023; dihydrolipoyl dehydrogenase: CPTA_00771; glycine cleavage system T protein (aminomethyltransferase): CPTA_02024; glycine cleavage system H protein: CPTA_02025.
2-Oxoglutarate + Glyoxylate => 2-Hydroxy-3-oxoadipate. 2-Hydroxy-3-oxoadipate + CO2 <=> 2-Oxoglutarate + Glyoxylate (R00474, EC 2.2.1.5). Catalysed by multifunctional 2-oxoglutarate metabolism enzyme: CPTA_01353.
L-Glutamate => L-Glutamine. ATP + L-Glutamate + Ammonia <=> ADP + Orthophosphate + L-Glutamine (R00253, EC 6.3.1.2). Catalysed by glutamine synthetase: CPTA_02031, CPTA_02076.
D-Glycerate => 2-Phospho-D-glycerate. D-Glycerate + ATP <=> 2-Phospho-D-glycerate + ADP (R08572, EC 2.7.1.165). Catalysed by glycerate 2-kinase: CPTA_01924.

## Compounds on the reference map, across all species
Oxygen; CO2; Ammonia; Pyruvate; Acetyl-CoA; L-Glutamate; 2-Oxoglutarate; Hydrogen peroxide; Acetate; Oxaloacetate; Glycine; Succinate; Glyoxylate; Formate; L-Glutamine; L-Serine; Succinyl-CoA; Propanoyl-CoA; Glycerone phosphate; Butanoyl-CoA; (S)-Malate; Citrate; Glycolate; Hydroxypyruvate; 3-Phospho-D-glycerate; Oxalate; D-Glycerate; Glycolaldehyde; Isocitrate; Oxalyl-CoA; Acetoacetyl-CoA; cis-Aconitate; meso-Tartaric acid; 2-Phospho-D-glycerate; (S)-Methylmalonyl-CoA; Formyl-CoA; Crotonoyl-CoA; Pentanoyl-CoA; (R,R)-Tartaric acid; Dihydroxyfumarate; 2-Phosphoglycolate; 4-Hydroxy-2-oxoglutarate; 2-Hydroxy-3-oxopropanoate; D-Ribulose 1,5-bisphosphate; (R)-Methylmalonyl-CoA; Ethylene glycol; Mesaconate; 3-Ethylmalate; 3-Oxalomalate; 3-Propylmalate; Formyl phosphate; 2-Hydroxy-3-oxoadipate; 2-Hydroxy-3-oxosuccinate; trans-2,3-Epoxysuccinate; (R)-3-Hydroxybutanoyl-CoA; L-threo-3-Methylaspartate; L-Malyl-CoA; L-erythro-3-Methylmalyl-CoA; 2-Methylfumaryl-CoA; N-Formylderivatives; (2S)-Ethylmalonyl-CoA; (2S)-Methylsuccinyl-CoA; (2R)-Ethylmalonyl-CoA; D-Ribulose 1-phosphate

## Modules complete in this genome
Propanoyl-CoA metabolism, propanoyl-CoA => succinyl-CoA (M00741)
Glycine cleavage system (M00621)

## Related pathways
Glycolysis / Gluconeogenesis; Citrate cycle (TCA cycle); Pentose phosphate pathway; Ascorbate and aldarate metabolism; Fatty acid degradation; Purine metabolism; Alanine, aspartate and glutamate metabolism; Glycine, serine and threonine metabolism; Pyruvate metabolism; Carbon fixation by Calvin cycle; Vitamin B6 metabolism; Nitrogen metabolism
